One subsystem of bin_143 (David-Lee86/min-com-choc), a genome-scale metabolic model of an organism or community that the file does not name: 3 reactions and 3 genes.

1. 3-Phosphoserine:2-oxoglutarate aminotransferase
   O-phospho-L-serine + 2-oxoglutarate <=> L-glutamate + 3-phosphooxypyruvate  (cytosol)

2. 3-Phospho-D-glycerate:NAD+ 2-oxidoreductase
   3-phospho-D-glycerate + NAD+ <=> H+ + 3-phosphooxypyruvate + NADH  (cytosol)
   Genes: bin_143_contig2_56568_57827_-

3. L-O-Phosphoserine phosphohydrolase
   O-phospho-L-serine + H2O => L-serine + phosphate  (cytosol)
   Genes: (bin_143_contig4_58569_59186_+) or (bin_143_contig4_59315_59458_+)

Subsystem: L-serine biosynthesis I